Bisphenol degradation in Methylobacterium populi (strain ATCC BAA-705 / NCIMB 13946 / BJ001)
Subsystem of Path2Models BMID000000140864, a genome-scale metabolic model of Methylobacterium populi (strain ATCC BAA-705 / NCIMB 13946 / BJ001). It holds 4 reactions and 1 gene.
The model assigns no subsystems; reactions are grouped by the KEGG pathway of their KEGG reaction, so a group may be only a fragment of its pathway. Arrows are two-way because the pipeline did not curate directions.

- H2O + 1,2-bis(4-hydroxyphenyl)propan-2-ol + NAD(+) <-> H(+) + NADH(2-) + bisphenol A + dioxygen in the intracellular. R06883 (EC 1.14.-.-), encoded by MPOP_RS22145. KEGG R06883.
- H2O + 2,3-Bis(4-hydroxyphenyl)-1,2-propanediol + NAD(+) <-> H(+) + NADH(2-) + 2,2-bis(4-hydroxyphenyl)-1-propanol + dioxygen in the intracellular. R06888 (EC 1.14.-.-), encoded by MPOP_RS22145. KEGG R06888.
- Bis(4-hydroxyphenyl)methane <-> Bis(4-hydroxyphenyl)methanol in the intracellular. R09102 (EC 1.14.-.-), encoded by MPOP_RS22145. KEGG R09102.
- 4,4'-Dihydroxybenzophenone <-> 4-Hydroxyphenyl-4-hydroxybenzoate in the intracellular. R09104 (EC 1.14.-.-), encoded by MPOP_RS22145. KEGG R09104.